De Novo Triacylglycerol Biosynthesis TG(16:0/20:3(8Z,11Z,14Z)/20:4(5Z,8Z,11Z,14Z)) (SMP0074132, PW075148)

Organism: Bos taurus
Category: Metabolic
Propagated by homology from PW033701

Description
A triglyceride (TG, triacylglycerol, TAG, or triacylglyceride) is an ester derived from glycerol and three fatty acids. Triglycerides are the main constituents of body fat in humans and other animals, as well as vegetable fat. They are also present in the blood to enable the bidirectional transference of adipose fat and blood glucose from the liver, and are a major component of human skin oils (Wikipedia). De novo biosynthesis of triglycerides is also known as the phosphatidic acid pathway, and it is mainly associated with the liver and adipose tissue. All membrane-localized enzymes are coloured dark green in the image. First, dihydroxyacetone phosphate (or glycerone phosphate) from glycolysis is used by the cytosolic enzyme glycerol-3-phosphate dehydrogenase [NAD(+)] to synthesize sn-glycerol 3-phosphate. Second, the mitochondrial outer membrane enzyme glycerol-3-phosphate acyltransferase esterifies an acyl-group to the sn-1 position of sn-glycerol 3-phosphate to form 1-acyl-sn-glycerol 3-phosphate (lysophosphatidic acid or LPA). The next three steps are localized to the endoplasmic reticulum membrane. The enzyme 1-acyl-sn-glycerol-3-phosphate acyltransferase converts LPA into phosphatidic acid (1,2-diacyl-sn-glycerol 3-phosphate) by esterifying an acyl-group to the sn-2 position of the glycerol backbone. Next, magnesium-dependent phosphatidate phosphatase catalyzes the conversion of phosphatidic acid into diacylglycerol. Last, the enzyme diacylglycerol O-acyltransferase synthesizes triacylglycerol from diacylglycerol and a fatty acyl-CoA.

Proteins
Glycerol-3-phosphate dehydrogenase [NAD(+)], cytoplasmic (GPD1, Q5EA88); Dihydroxyacetone phosphate acyltransferase (GNPAT, A4IF87); Lipin 1 (LPIN1, E1BPE8); Diacylglycerol O-acyltransferase 1 (DGAT1, Q8MK44); 1-acyl-sn-glycerol-3-phosphate acyltransferase alpha (AGPAT1, Q95JH2)

Metabolites
Arachidonyl-CoA; Coenzyme A; DG(16:0/20:3(8Z,11Z,14Z)/0:0); Dihomo-gamma-Linolenoyl-CoA; Dihydroxyacetone phosphate; Glycerol 3-phosphate; Hydrogen Ion; LPA(16:0/0:0); NAD; NADH; PA(16:0/20:3(8Z,11Z,14Z)); Palmityl-CoA; Phosphate; TG(16:0/20:3(8Z,11Z,14Z)/20:4(5Z,8Z,11Z,14Z)); Water

Reactions and transport
1. NADH + Dihydroxyacetone phosphate + Hydrogen Ion => NAD + Glycerol 3-phosphate; catalysed by Glycerol-3-phosphate dehydrogenase [NAD(+)], cytoplasmic (GPD1)
2. Palmityl-CoA + Glycerol 3-phosphate => Coenzyme A + LPA(16:0/0:0); catalysed by Dihydroxyacetone phosphate acyltransferase (GNPAT)
3. Transport: LPA(16:0/0:0) [Mitochondrial Outer Membrane] => LPA(16:0/0:0) [Endoplasmic Reticulum Membrane]
4. Dihomo-gamma-Linolenoyl-CoA + LPA(16:0/0:0) => Coenzyme A + PA(16:0/20:3(8Z,11Z,14Z)); catalysed by 1-acyl-sn-glycerol-3-phosphate acyltransferase alpha (AGPAT1)
5. Water + PA(16:0/20:3(8Z,11Z,14Z)) => DG(16:0/20:3(8Z,11Z,14Z)/0:0) + Phosphate; catalysed by Lipin 1 (LPIN1)
6. Arachidonyl-CoA + DG(16:0/20:3(8Z,11Z,14Z)/0:0) => Coenzyme A + TG(16:0/20:3(8Z,11Z,14Z)/20:4(5Z,8Z,11Z,14Z)); catalysed by Diacylglycerol O-acyltransferase 1 (DGAT1)

Linked pathways
Glycolysis via Dihydroxyacetone phosphate

References
PMID 8944226